AGORA2 Escherichia coli PA3: Nucleotide interconversion
Organism: Escherichia coli PA3
77 reactions and 47 genes.

1. 2,3-Cyclic UMP 3-nucleotidohydrolase (23PDE2), EC 3.1.4.16
   2,3-cyclic UMP(1-) + Water => 3-UMP(2-) + proton  (cytosol)
   Genes: ECPA3_RS00965

2. 2,3-Cyclic CMP 3-nucleotidohydrolase (23PDE4), EC 3.1.4.16
   2,3-Cyclic CMP + Water => 3-cmp + proton  (cytosol)
   Genes: ECPA3_RS00965

3. 2,3-Cyclic AMP 3-nucleotidohydrolase (23PDE7), EC 3.1.4.16
   2,3-Cyclic AMP + Water => 3-AMP(2-) + proton  (cytosol)
   Genes: ECPA3_RS00965

4. 2,3-Cyclic GMP 3-nucleotidohydrolase (23PDE9), EC 3.1.4.16
   2,3-Cyclic GMP + Water => 3-GMP + proton  (cytosol)
   Genes: ECPA3_RS00965

5. Adenylate Kinase (ADK1), EC 2.7.4.3
   AMP + ATP <=> 2 ADP  (cytosol)
   Genes: 1005488.3.623_17.peg

6. adenylate kinase (Inorganic triphosphate) (ADK2), EC 2.7.4.3
   AMP + triphosphate(5-) <=> ADP + Diphosphate  (cytosol)
   Genes: ECPA3_RS21965

7. Adentylate Kinase (GTP) (ADK3), EC 2.7.4.10, 2.7.4.4
   AMP + GTP <=> ADP + GDP  (cytosol)
   Genes: 1005488.3.623_17.peg

8. Adenylate Cyclase (ADNCYC), EC 4.6.1.1
   ATP => 3,5-cyclic AMP(1-) + Diphosphate  (cytosol)
   Genes: (ECPA3_RS03055 or ECPA3_RS06870) or (ECPA3_RS03055 or ECPA3_RS06870)

9. ADPribose Diphosphatase (ADPRDP), EC 3.6.1.13
   ADPribose + Water => AMP + 2 proton + alpha-D-Ribose 5-phosphate  (cytosol)
   Genes: ECPA3_RS06935

10. AMP nucleosidase (AMPN), EC 3.2.2.4
   AMP + Water => Adenine + alpha-D-Ribose 5-phosphate  (cytosol)
   Genes: ECPA3_RS13250

11. adenine deaminase (ADD), EC 3.5.4.2
   Adenine + Water + proton => Hypoxanthine + Ammonium  (cytosol)
   Genes: ECPA3_RS03720

12. hypoxanthine dehydrogenase (HXAND), EC 1.17.1.4
   Water + Hypoxanthine + Nicotinamide adenine dinucleotide => proton + Nicotinamide adenine dinucleotide - reduced + Xanthine  (cytosol)
   Genes: ECPA3_RS22940 or ECPA3_RS07775 or ECPA3_RS07770 or ECPA3_RS07765

13. Purine-Nucleoside Phosphorylase (Xanthosine) (PUNP7), EC 2.4.2.-, 2.4.2.1
   hydrogenphosphate + xanthosine <=> alpha-D-Ribose 1-phosphate + Xanthine  (cytosol)
   Genes: ECPA3_RS24550

14. Purine-Nucleoside Phosphorylase (Adenosine) (PUNP1), EC 2.4.2.1
   Adenosine + hydrogenphosphate <=> Adenine + alpha-D-Ribose 1-phosphate  (cytosol)
   Genes: ECPA3_RS24550

15. Ap4A hydrolase (AP4AH), EC 3.6.1.41
   P(1),P(4)-bis(5-adenosyl) tetraphosphate(4-) + Water => 2 ADP + 2 proton  (cytosol)
   Genes: ECPA3_RS24225

16. 3, 5-Bisphosphate Nucleotidase (BPNT), EC 3.1.3.7, 3.1.3.97
   Water + adenosine 3,5-bismonophosphate(4-) => AMP + hydrogenphosphate  (cytosol)
   Genes: ECPA3_RS00960

17. ATPcytidine 5-Phosphotransferase (CYTDK1), EC 2.7.1.213, 2.7.1.48
   ATP + Cytidine => ADP + CMP + proton  (cytosol)
   Genes: ECPA3_RS12645

18. cytidine kinase (GTP) (CYTDK2), EC 2.7.1.213, 2.7.1.48
   Cytidine + GTP => CMP + GDP + proton  (cytosol)
   Genes: ECPA3_RS12645

19. Cytidylate Kinase (CMP) (CYTK1), EC 2.7.4.14, 2.7.4.25
   ATP + CMP <=> ADP + CDP  (cytosol)
   Genes: ECPA3_RS11640

20. adenylate kinase (CTP) (ADK5)
   AMP + CTP <=> ADP + CDP  (cytosol)
   Genes: 1005488.3.623_17.peg

21. Nucleoside-Diphosphate Kinase (ATP:CDP) (NDPK3), EC 2.7.4.6
   ATP + CDP <=> ADP + CTP  (cytosol)
   Genes: ECPA3_RS09400

22. dCTP deaminase (DCTPD2), EC 3.5.4.13
   CTP + Water + proton => Ammonium + UTP  (cytosol)
   Genes: ECPA3_RS12650

23. CTP Synthase (NH3) (CTPS1), EC 6.3.4.2
   ATP + Ammonium + UTP => ADP + CTP + 2 proton + hydrogenphosphate  (cytosol)
   Genes: ECPA3_RS08250

24. ribonucleoside-triphosphate reductase (CTP) (RNTR3), EC 1.17.4.2
   CTP + Reduced thioredoxin => dCTP + Water + Oxidized thioredoxin  (cytosol)
   Genes: ECPA3_RS00860

25. adenylate kinase (dCTP) (ADK8)
   AMP + dCTP <=> ADP + dCDP  (cytosol)
   Genes: 1005488.3.623_17.peg

26. Cytidylate Kinase (dCMP) (CYTK2), EC 2.7.4.13, 2.7.4.14, 2.7.4.25
   ATP + dCMP <=> ADP + dCDP  (cytosol)
   Genes: ECPA3_RS11640

27. Nucleoside-Diphosphate Kinase (ATP:dCDP) (NDPK7), EC 2.7.4.6
   ATP + dCDP <=> ADP + dCTP  (cytosol)
   Genes: ECPA3_RS09400

28. dCTP deaminase (DCTPD), EC 3.5.4.13
   dCTP + Water + proton => dUTP + Ammonium  (cytosol)
   Genes: ECPA3_RS12650

29. adenylate kinase (dUTP) (ADK11)
   AMP + dUTP <=> ADP + dUDP  (cytosol)
   Genes: 1005488.3.623_17.peg

30. Nucleoside-Diphosphate Kinase (ATP:dUDP) (NDPK6), EC 2.7.4.6
   ATP + dUDP <=> ADP + dUTP  (cytosol)
   Genes: ECPA3_RS09400

31. UTPcytidine 5-phosphotransferase (CYTDK4), EC 2.7.1.48
   Cytidine + UTP => CMP + proton + UDP  (cytosol)
   Genes: ECPA3_RS12645

32. Nucleoside-Diphosphate Kinase (ATP:UDP) (NDPK2), EC 2.7.4.6
   ATP + UDP <=> ADP + UTP  (cytosol)
   Genes: 1005488.3.3258_16.peg

33. ribonucleoside-triphosphate reductase (UTP) (RNTR4), EC 1.17.4.2
   Reduced thioredoxin + UTP => dUTP + Water + Oxidized thioredoxin  (cytosol)
   Genes: ECPA3_RS00860

34. Uridine triphosphate:AMP phosphotransferase (UTPATPT), EC 2.7.4.10
   AMP + UTP <=> ADP + UDP  (cytosol)
   Genes: 1005488.3.623_17.peg

35. Ribonucleoside-Diphosphate Reductase (CDP) (RNDR3), EC 1.17.4.1
   CDP + Reduced thioredoxin => dCDP + Water + Oxidized thioredoxin  (cytosol)
   Genes: ECPA3_RS11015 or (ECPA3_RS08755 and ECPA3_RS08765 and ECPA3_RS08760) or ECPA3_RS11020

36. Deoxyguanylate Kinase (dGMP:ATP) (DGK1), EC 2.7.4.12, 2.7.4.13, 2.7.4.8
   ATP + dGMP <=> ADP + dGDP  (cytosol)
   Genes: ECPA3_RS01540 or ECPA3_RS03990

37. adenylate kinase (dGTP) (ADK9)
   AMP + dGTP <=> ADP + dGDP  (cytosol)
   Genes: 1005488.3.623_17.peg

38. Nucleoside-Diphosphate Kinase (ATP:dGDP) (NDPK5), EC 2.7.4.6
   ATP + dGDP <=> ADP + dGTP  (cytosol)
   Genes: ECPA3_RS09400

39. Deoxyuridine Kinase (ATP:Deoxyuridine) (DURIK1), EC 2.7.1.145, 2.7.1.21
   ATP + Deoxyuridine => ADP + dUMP + proton  (cytosol)
   Genes: ECPA3_RS17425

40. Thymidylate Synthase (TMDS), EC 2.1.1.45
   dUMP + 5,10-Methylenetetrahydrofolate => 7,8-Dihydrofolate + dTMP  (cytosol)
   Genes: 1005488.3.3569_20.peg

41. DTMP Kinase (DTMPK), EC 2.7.4.12, 2.7.4.13, 2.7.4.9
   ATP + dTMP => ADP + dTDP  (cytosol)
   Genes: ECPA3_RS18335

42. adenylate kinase (dTTP) (ADK10)
   AMP + dTTP <=> ADP + dTDP  (cytosol)
   Genes: 1005488.3.623_17.peg

43. Nucleoside-Diphosphate Kinase (ATP:dTDP) (NDPK4), EC 2.7.4.6
   ATP + dTDP <=> ADP + dTTP  (cytosol)
   Genes: ECPA3_RS09400

44. Deoxyuridine Phosphorylase (DURIPP), EC 2.4.2.1, 2.4.2.2, 2.4.2.3, 2.4.2.4
   Deoxyuridine + hydrogenphosphate <=> 2-Deoxy-D-ribose 1-phosphate + uracil  (cytosol)
   Genes: ECPA3_RS24550

45. guanosine-5-triphosphate,3-diphosphate diphosphatase (GTPDPDP), EC 3.6.1.40
   Guanosine 3-diphosphate 5-triphosphate + Water => proton + hydrogenphosphate + Guanosine 3,5-bis(diphosphate)  (cytosol)
   Genes: ECPA3_RS03205

46. guanosine-3,5-bis(diphosphate) 3-diphosphatase (PPGPPDP), EC 3.1.7.2
   Water + Guanosine 3,5-bis(diphosphate) => GDP + Diphosphate  (cytosol)
   Genes: ECPA3_RS03980 or ECPA3_RS08230

47. Inosine hydrolase (INSH), EC 3.2.2.8
   Water + Inosine => Hypoxanthine + D-ribose  (cytosol)
   Genes: ECPA3_RS11335 or ECPA3_RS24335

48. Nucleoside-Diphosphate Kinase (ATP:GDP) (NDPK1), EC 2.7.4.6
   ATP + GDP <=> ADP + GTP  (cytosol)
   Genes: ECPA3_RS09400

49. 5-Nucleotidase (dAMP) (NTD6), EC 3.1.3.5, 3.1.3.89
   dAMP(2-) + Water => 2-deoxyadenosine + hydrogenphosphate  (cytosol)
   Genes: ECPA3_RS21935

50. Deoxyadenosine Deaminase (DADA), EC 3.5.4.4
   2-deoxyadenosine + Water + proton => Deoxyinosine + Ammonium  (cytosol)
   Genes: ECPA3_RS15215

51. 5-Nucleotidase (AMP) (NTD7), EC 3.1.3.5
   AMP + Water => Adenosine + hydrogenphosphate  (cytosol)
   Genes: ECPA3_RS21935

52. 5-Nucleotidase (dGMP) (NTD8), EC 3.1.3.5, 3.1.3.89
   dGMP + Water => Deoxyguanosine + hydrogenphosphate  (cytosol)
   Genes: ECPA3_RS21935

53. Ribonucleoside-Diphosphate Reductase (ADP) (RNDR1), EC 1.17.4.1
   ADP + Reduced thioredoxin => dADP + Water + Oxidized thioredoxin  (cytosol)
   Genes: ECPA3_RS11015 or (ECPA3_RS08760 and ECPA3_RS08765 and ECPA3_RS08755) or ECPA3_RS11020

54. adenylate kinase (dATP) (ADK7)
   AMP + dATP <=> ADP + dADP  (cytosol)
   Genes: 1005488.3.623_17.peg

55. guanylate kinase (GMPdATP) (GK2), EC 2.7.4.8
   dATP + GMP <=> dADP + GDP  (cytosol)
   Genes: ECPA3_RS03990 or ECPA3_RS01540

56. Nucleoside-Diphosphate Kinase (ATP:dADP) (NDPK8), EC 2.7.4.6
   ATP + dADP <=> ADP + dATP  (cytosol)
   Genes: ECPA3_RS09400

57. ATP:AMP Phosphotransferase Ec:2.7.4.11 (r0345)
   ATP + dAMP(2-) <=> ADP + dADP  (cytosol)
   Genes: ECPA3_RS21965

58. Ribonucleoside-Diphosphate Reductase (GDP) (RNDR2), EC 1.17.4.1
   GDP + Reduced thioredoxin => dGDP + Water + Oxidized thioredoxin  (cytosol)
   Genes: ECPA3_RS11015 or (ECPA3_RS08765 and ECPA3_RS08760 and ECPA3_RS08755) or ECPA3_RS11020

59. Ribonucleoside-Diphosphate Reductase (UDP) (RNDR4), EC 1.17.4.1
   Reduced thioredoxin + UDP => dUDP + Water + Oxidized thioredoxin  (cytosol)
   Genes: ECPA3_RS11015 or (ECPA3_RS08765 and ECPA3_RS08760 and ECPA3_RS08755) or ECPA3_RS11020

60. ribonucleoside-triphosphate reductase (ATP) (RNTR1), EC 1.17.4.2
   ATP + Reduced thioredoxin => dATP + Water + Oxidized thioredoxin  (cytosol)
   Genes: ECPA3_RS00860

61. ribonucleoside-triphosphate reductase (GTP) (RNTR2), EC 1.17.4.2
   GTP + Reduced thioredoxin => dGTP + Water + Oxidized thioredoxin  (cytosol)
   Genes: ECPA3_RS00860

62. Sulfate Adenylyltransferase (SADT), EC 2.7.7.4
   ATP + proton + sulfate => 5-adenylyl sulfate(2-) + Diphosphate  (cytosol)
   Genes: 1005488.3.3485_9.peg or 1005488.3.3486_10.peg

63. Adenylyl-Sulfate Kinase (ADSK), EC 2.7.1.25
   5-adenylyl sulfate(2-) + ATP => ADP + proton + Phosphoadenosine phosphosulfate  (cytosol)
   Genes: 1005488.3.3484.peg

64. Thymidine Kinase (ATP:Thymidine) (TMDK1), EC 2.7.1.145, 2.7.1.21
   ATP + Thymidine => ADP + dTMP + proton  (cytosol)
   Genes: ECPA3_RS17425

65. UMP Kinase (UMPK), EC 2.7.4.14, 2.7.4.22, 2.7.4.4
   ATP + UMP <=> ADP + UDP  (cytosol)

66. Adenylosuccinate Synthase (ADSS), EC 6.3.4.4
   L-aspartate + GTP + IMP => N6-(1,2-Dicarboxyethyl)-AMP + GDP + 2 proton + hydrogenphosphate  (cytosol)
   Genes: 1005488.3.5045.peg

67. ITPcytidine 5-phosphotransferase (CYTDK3), EC 2.7.4.14
   Cytidine + ITP(3-) => CMP + proton + IDP(3-)  (cytosol)
   Genes: ECPA3_RS11640

68. Nucleoside-Diphosphate Kinase (ATP:IDP) (NDPK9), EC 2.7.4.6
   ATP + IDP(3-) <=> ADP + ITP(3-)  (cytosol)
   Genes: ECPA3_RS09400

69. Guanylate Kinase (GMP:ATP) (GK1), EC 2.7.4.8
   ATP + GMP <=> ADP + GDP  (cytosol)
   Genes: ECPA3_RS01540 or ECPA3_RS03990

70. GMP Reductase (GMPR), EC 1.7.1.7
   GMP + 2 proton + Nicotinamide adenine dinucleotide phosphate - reduced => IMP + Nicotinamide adenine dinucleotide phosphate + Ammonium  (cytosol)
   Genes: 1005488.3.190.peg

71. IMP Dehydrogenase (IMPD), EC 1.1.1.205
   Water + IMP + Nicotinamide adenine dinucleotide => proton + Nicotinamide adenine dinucleotide - reduced + Xanthosine 5-phosphate  (cytosol)
   Genes: 1005488.3.3247_19.peg

72. GMP Synthase (GMPS2), EC 6.3.5.2
   ATP + L-glutamine + Water + Xanthosine 5-phosphate => AMP + L-glutamate + GMP + 2 proton + Diphosphate  (cytosol)
   Genes: 1005488.3.3248_17.peg

73. 5-Nucleotidase (GMP) (NTD9), EC 3.1.3.5
   GMP + Water => Guanosine + hydrogenphosphate  (cytosol)
   Genes: ECPA3_RS21935

74. Guanosine ribohydrolase (GNNUC), EC 3.2.2.1
   Guanosine + Water => Guanine + D-ribose  (cytosol)
   Genes: ECPA3_RS11335 or ECPA3_RS24335

75. guanosine kinase (GSNK), EC 2.7.1.73
   ATP + Guanosine => ADP + GMP + proton  (cytosol)
   Genes: ECPA3_RS21950

76. 5-Nucleotidase (XMP) (NTD10), EC 3.1.3.5
   Water + Xanthosine 5-phosphate => hydrogenphosphate + xanthosine  (cytosol)
   Genes: ECPA3_RS21935

77. Xanthosine hydrolase (XTSNH), EC 3.2.2.8
   Water + xanthosine => D-ribose + Xanthine  (cytosol)
   Genes: ECPA3_RS11335 or ECPA3_RS24335